Sulfur cycle - Pseudomonas rhodesiae
KEGG pathway prx01320
Organism: Pseudomonas rhodesiae (Prokaryotes > Bacteria > other Gammaproteobacteria > Pseudomonas)
Derived from the reference map by orthology, which does not show that the pathway is active here.
Class: Pathway map

Assimilatory sulfate reduction, sulfate => H2S (module M00176, complete in this genome):
Step 1: Sulfate => Adenylyl sulfate. ATP + Sulfate <=> Diphosphate + Adenylyl sulfate (R00529, EC 2.7.7.4). Catalysed by bifunctional enzyme CysN/CysC: cysN (HRH33_04665); sulfate adenylyltransferase subunit 2: cysD (HRH33_04655).
Step 2: Adenylyl sulfate => 3'-Phosphoadenylyl sulfate. ATP + Adenylyl sulfate <=> ADP + 3'-Phosphoadenylyl sulfate (R00509, EC 2.7.1.25). Catalysed by bifunctional enzyme CysN/CysC: cysN.
Step 3: 3'-Phosphoadenylyl sulfate => Sulfite. Thioredoxin + 3'-Phosphoadenylyl sulfate <=> Thioredoxin disulfide + Sulfite + Adenosine 3',5'-bisphosphate (R02021, EC 1.8.4.8). Catalysed by phosphoadenosine phosphosulfate reductase: HRH33_20250.
Step 4: Sulfite => Hydrogen sulfide. Hydrogen sulfide + 3 NADP+ + 3 H2O <=> Sulfite + 3 NADPH + 3 H+ (R00858, EC 1.8.1.2). Catalysed by sulfite reductase (NADPH) flavoprotein alpha-component: HRH33_04930, HRH33_14720; sulfite reductase (NADPH) hemoprotein beta-component: HRH33_12135.

Further reactions:
- Thiosulfate => Tetrathionate. 2 Thiosulfate + 2 Ferricytochrome c <=> Tetrathionate + 2 Ferrocytochrome c (R00029, EC 1.8.2.2). Catalysed by thiosulfate dehydrogenase: HRH33_14280, HRH33_22345.
- Thiosulfate => Sulfate. Thiosulfate + 5 H2O + 8 Ferricytochrome c <=> 2 Sulfate + 8 Ferrocytochrome c + 10 H+ (R10151). Catalysed by sulfur-oxidizing protein SoxY: HRH33_17415.
- Hydrogen sulfide => L-Cysteine. O-Acetyl-L-serine + Hydrogen sulfide <=> L-Cysteine + Acetate (R00897, EC 2.5.1.47). Catalysed by cysteine synthase: HRH33_07460, cysK (HRH33_08355), HRH33_20180.

Modules complete in this genome:
- Cysteine biosynthesis, serine => cysteine (M00021)
- Assimilatory sulfate reduction, sulfate => H2S (M00176)
